Folate biosynthesis in Rhodomicrobium vannielii ATCC 17100
Subsystem of KBase model GCF_000166055.1, a genome-scale metabolic model of Rhodomicrobium vannielii ATCC 17100. It holds 12 reactions and 7 genes.
The model file names no subsystems; reactions are grouped by the subsystem or pathway that their identifiers have in BiGG, VMH, KEGG or MetaCyc, so a group may be only a fragment of its pathway.

1. chorismate:L-glutamine aminotransferase, EC 2.6.1.85
   L-Glutamine + Chorismate ⇌ L-Glutamate + ADC  (cytosol)
   Genes: RVAN_RS01835 or RVAN_RS08475

2. 7,8-dihydropteroate:L-glutamate ligase (ADP-forming), EC 6.3.2.12, 6.3.2.17
   ATP + L-Glutamate + Dihydropteroate → ADP + Phosphate + H+ + Dihydrofolate  (cytosol)
   Genes: RVAN_RS04540

3. Tetrahydrofolate:L-glutamate gamma-ligase (ADP-forming), EC 6.3.2.17
   ATP + L-Glutamate + Tetrahydrofolate → ADP + Phosphate + H+ + THF-L-glutamate  (cytosol)
   Genes: RVAN_RS04540

4. 4-amino-4-deoxychorismate pyruvate-lyase, EC 4.1.3.38
   ADC → Pyruvate + H+ + ABEE  (cytosol)
   Genes: RVAN_RS08475

5. 2-amino-4-hydroxy-6-hydroxymethyl-7,8-dihydropteridine-diphosphate:4-aminobenzoate 2-amino-4-hydroxydihydropteridine-6-methenyltransferase, EC 2.5.1.15
   ABEE + 2-Amino-4-hydroxy-6-hydroxymethyl-7-8-dihydropteridinediphosphate → PPi + H+ + Dihydropteroate  (cytosol)
   Genes: RVAN_RS06065

6. 2-amino-4-hydroxy-6-hydroxymethyl-7,8-dihydropteridine:4-aminobenzoate 2-amino-4-hydroxydihydropteridine-6-methenyltransferase, EC 2.5.1.15
   ABEE + 6-hydroxymethyl dihydropterin ⇌ H2O + Dihydropteroate  (cytosol)
   Genes: RVAN_RS06065

7. GTP 8,9-hydrolase, EC 3.5.4.16
   H2O + GTP → Formamidopyrimidine nucleoside triphosphate  (cytosol)
   Genes: RVAN_RS05220

8. formamidopyrimidine nucleoside triphosphate amidohydrolase, EC 3.5.4.16
   H2O + Formamidopyrimidine nucleoside triphosphate ⇌ Formate + H+ + 2,5-Diaminopyrimidine nucleoside triphosphate  (cytosol)
   Genes: RVAN_RS05220

9. 2,5-Diaminopyrimidine nucleoside triphosphate mutase, EC 3.5.4.16
   2,5-Diaminopyrimidine nucleoside triphosphate ⇌ 2,5-Diamino-6-(5'-triphosphoryl-3',4'-trihydroxy-2'-oxopentyl)- amino-4-oxopyrimidine  (cytosol)
   Genes: RVAN_RS05220

10. 2-Amino-4-hydroxy-6-(erythro-1,2,3-trihydroxypropyl) dihydropteridine triphosphate hydrolase, EC 3.5.4.16
   2,5-Diamino-6-(5'-triphosphoryl-3',4'-trihydroxy-2'-oxopentyl)- amino-4-oxopyrimidine → H2O + 7,8-Dihydroneopterin 3'-triphosphate  (cytosol)
   Genes: RVAN_RS05220

11. 2-Amino-4-hydroxy-6-(erythro-1,2,3-trihydroxypropyl) dihydropteridine triphosphate phosphohydrolase (alkaline optimum), EC 3.1.3.1
   3 H2O + 7,8-Dihydroneopterin 3'-triphosphate → 3 Phosphate + 3 H+ + Dihydroneopterin  (cytosol)
   Genes: RVAN_RS07865

12. 2-amino-4-hydroxy-6-(D-erythro-1,2,3-trihydroxypropyl)-7,8-dihydropteridine glycolaldehyde-lyase, EC 4.1.2.25
   Dihydroneopterin ⇌ Glycolaldehyde + 6-hydroxymethyl dihydropterin  (cytosol)
   Genes: RVAN_RS01150

Genes: RVAN_RS06065, RVAN_RS01150, RVAN_RS05220, RVAN_RS07865, RVAN_RS08475, RVAN_RS01835, RVAN_RS04540